Path2Models BMID000000142567: Alanine, aspartate and glutamate metabolism
Organism: Candidatus Liberibacter asiaticus str. gxpsy
15 reactions and 14 genes.
The model assigns no subsystems; reactions are grouped by the KEGG pathway of their KEGG reaction, so a group may be only a fragment of its pathway. Arrows are two-way because the pipeline did not curate directions.

reaction | equation | compartment | EC | gene rule | PMID
MNXR55597_i: 5-phosphoribosylamine:diphosphate phospho-alpha-D-ribosyltransferase (glutamate-amidating) | H2O + L-glutamine zwitterion + 5-phosphoribosyl diphosphate <-> diphosphate(3-) + 5-phosphonato-D-ribosylaminium(1-) + L-glutamate | intracellular | 2.4.2.14 | WSI_01020 | -
MNXR33037_i: hydrogen-carbonate:L-glutamine amido-ligase (ADP-forming, carbamate-phosphorylating) | H2O + 2 ATP + L-glutamine zwitterion + bicarbonate <-> 2 H(+) + carbamoyl phosphate(2-) + 2 ADP + L-glutamate + phosphate | intracellular | 6.3.5.5 | WSI_01435 or WSI_01530 | -
MNXR856_i: carbamoyl-phosphate:L-aspartate carbamoyltransferase | H(+) + N-carbamoyl-L-aspartate(2-) + phosphate <-> carbamoyl phosphate(2-) + L-aspartate(1-) | intracellular | 2.1.3.2 | WSI_00840 | -
MNXR54990_i: IMP:L-aspartate ligase (GDP-forming) | H(+) + IMP(2-) + L-aspartate(1-) + GTP <-> 2 H(+) + GDP(2-) + N(6)-(1,2-dicarboxylatoethyl)-AMP(4-) + phosphate | intracellular | 6.3.4.4 | WSI_02895 | -
MNXR514_i: N6-(1,2-dicarboxyethyl)AMP AMP-lyase (fumarate-forming) | AMP + fumarate(2-) <-> N(6)-(1,2-dicarboxylatoethyl)-AMP(4-) | intracellular | 4.3.2.2 | WSI_04200 | -
MNXR32641_i: L-Aspartate:2-oxoglutarate aminotransferase | oxaloacetate + L-glutamate <-> 2-oxoglutarate + L-aspartate(1-) | intracellular | 2.6.1.1 | WSI_02950 | -
MNXR32818_i: L-glutamate:NAD+ oxidoreductase (deaminating) | H2O + NAD(+) + L-glutamate <-> H(+) + NADH(2-) + NH4(+) + 2-oxoglutarate | intracellular | 1.4.1.2, 1.4.1.3, 1.4.1.4 | WSI_02655 or WSI_02950 | -
MNXR31608_i: L-glutamate:NAD+ oxidoreductase (transaminating) | H(+) + NADH(2-) + 2-oxoglutarate + L-glutamine zwitterion <-> NAD(+) + 2 L-glutamate | intracellular | 1.4.1.14 | WSI_02655 or WSI_02950 | -
MNXR32767_i: L-Glutamate:ammonia ligase (ADP-forming) | H(+) + L-glutamine zwitterion + ADP + phosphate <-> NH4(+) + ATP + L-glutamate | intracellular | 6.3.1.2 | WSI_00250 or WSI_03440 or WSI_00255 | -
MNXR32746_i: L-Glutamine amidohydrolase | H2O + L-glutamine zwitterion <-> NH4(+) + L-glutamate | intracellular | 1.4.1.13, 1.4.7.1, 3.5.1.2, 3.5.1.38, 4.3.3.6, 6.3.5.4, 6.3.5.5 | WSI_00255 or WSI_00250 or WSI_03440 | -
MNXR37162_i: L-glutamine:D-fructose-6-phosphate isomerase (deaminating) | L-glutamine zwitterion + beta-D-fructofuranose 6-phosphate(2-) <-> 2-ammonio-2-deoxy-D-glucopyranose 6-phosphate(1-) + L-glutamate | intracellular | 2.6.1.16 | WSI_04045 | -
MNXR31609_i: L-Glutamate:NADP+ oxidoreductase (transaminating) | H(+) + 2-oxoglutarate + L-glutamine zwitterion + NADPH <-> NADP(+) + 2 L-glutamate | intracellular | 1.4.1.13 | WSI_02655 or WSI_02950 | -
MNXR33333_i: L-Glutamate:NADP+ oxidoreductase (deaminating) | H2O + NADP(+) + L-glutamate <-> H(+) + NH4(+) + 2-oxoglutarate + NADPH | intracellular | 1.4.1.13, 1.4.1.2, 1.4.1.3, 1.4.1.4 | WSI_02655 or WSI_02950 | -
MNXR783_i: L-Citrulline:L-aspartate ligase (AMP-forming) | H(+) + diphosphate(3-) + AMP + (N(omega)-L-arginino)succinate(1-) <-> L-citrulline zwitterion + ATP + L-aspartate(1-) | intracellular | 6.3.4.5 | WSI_00510 | -
MNXR782_i: 2-(Nomega-L-arginino)succinate arginine-lyase (fumarate-forming) | L-argininium(1+) + fumarate(2-) <-> (N(omega)-L-arginino)succinate(1-) | intracellular | 4.3.2.1 | WSI_01185 | -